One subsystem of 588.252 (emmamglass/ProbioticsAndWomensHealth), a genome-scale metabolic model of Providencia stuartii: 10 reactions and 14 genes.
The model file names no subsystems; reactions are grouped by the subsystem or pathway that their identifiers have in BiGG, VMH, KEGG or MetaCyc, so a group may be only a fragment of its pathway.
Gene identifiers with a prefix, such as pvc:G3341_19340, appear to be sequence matches in KEGG and can belong to other species.

- 4-Methyl-5--2-hydroxyethyl-thiazole + ATP <=> 4-Methyl-5--2-phosphoethyl-thiazole + ADP + H+ in the cytosol. Hydroxyethylthiazole Kinase (EC 2.7.1.50), encoded by pvc:G3341_19340.
- H+ + 4-Methyl-5--2-phosphoethyl-thiazole + 4-Amino-2-methyl-5-diphosphomethylpyrimidine <=> PPi + Thiamine phosphate in the cytosol. Tmp-Ppase (EC 2.5.1.3), encoded by pvc:G3341_01760.
- Thiamine phosphate + ADP => Thiamin + ATP in the cytosol. ATP:thiamine phosphotransferase (EC 2.7.1.89), encoded by pvc:G3341_08980 or opr:Ocepr_0718.
- H2O + Thiamine phosphate => Phosphate + H+ + Thiamin in the cytosol. Rxnqt-4191.D (EC 3.1.3.-, 3.1.3.100, 3.1.3.2), encoded by pvc:G3341_18055 or pvc:G3341_02865 or psuu:Psuf_007680.
- H2O + TPP <=> Phosphate + H+ + Thiamine phosphate in the cytosol. Thiamin Diphosphate Phosphohydrolase (EC 3.6.1.15), encoded by pvc:G3341_18055 or psuu:Psuf_007680.
- ATP + Thiamine phosphate => ADP + TPP in the cytosol. ATP:thiamin-phosphate phosphotransferase (EC 2.7.4.16), encoded by pvc:G3341_03455.
- Glycine => Iminoglycine + 2 H+ in the cytosol. glycine oxidase (EC 1.4.3.19), encoded by cohn:KCTCHS21_02670.
- Toxopyrimidine + ATP <=> ADP + H+ + 4-Amino-5-phosphomethyl-2-methylpyrimidine in the cytosol. Hydroxymethylpyrimidine Kinase (Phosphorylating) (EC 2.7.1.49), encoded by pvc:G3341_09250 or peo:AS203_08770 or pru:PRU_2766 or ruk:A4V00_18110.
- 4-Amino-5-phosphomethyl-2-methylpyrimidine + ATP <=> 4-Amino-2-methyl-5-diphosphomethylpyrimidine + ADP in the cytosol. Hydroxymethylpyrimidine Phosphokinase (EC 2.7.4.7), encoded by pvc:G3341_09250 or peo:AS203_08770 or pru:PRU_2766 or ruk:A4V00_18110.
- Pyruvate + H+ + Glyceraldehyde3-phosphate => CO2 + 1-deoxy-D-xylulose5-phosphate in the cytosol. 1-Deoxy-D-Xylulose-5-Phosphate Synthase (EC 2.2.1.7), encoded by pvc:G3341_03460.

Genes: pvc:G3341_19340, pvc:G3341_08980, opr:Ocepr_0718, cohn:KCTCHS21_02670, pvc:G3341_18055, pvc:G3341_02865, psuu:Psuf_007680, pvc:G3341_09250, peo:AS203_08770, pru:PRU_2766, ruk:A4V00_18110, pvc:G3341_03455, pvc:G3341_01760, pvc:G3341_03460

Subsystem: Thiamine metabolism